Fructose and mannose metabolism in Prevotella oulorum F0390
Subsystem of AGORA2 Prevotella oulorum F0390, a genome-scale metabolic model of Prevotella oulorum F0390, version 2.01. It holds 8 reactions and 8 genes.
Reactions are grouped by the subsystem they have in other AGORA2 strains.

reaction | equation | compartment | EC | gene rule | PMID
FBA2: D-Fructose 1-Phosphate D-Glyceraldehyde-3-Phosphate-Lyase | D-Fructose 1-phosphate <=> Dihydroxyacetone phosphate + D-Glyceraldehyde | cytoplasm | 4.1.2.13 | HMPREF9431_RS06160 | -
HEX4: Hexokinase (D-Mannose:ATP) | ATP + D-Mannose => ADP + H+ + D-Mannose 6-phosphate | cytoplasm | 2.7.1.1, 2.7.1.7 | - | -
MAN6PI: Mannose-6-Phosphate Isomerase | D-Mannose 6-phosphate <=> D-Fructose 6-phosphate | cytoplasm | 5.3.1.8 | HMPREF9431_RS03175 or HMPREF9431_RS09555 | -
PMANM: Phosphomannomutase | D-Mannose 1-phosphate <=> D-Mannose 6-phosphate | cytoplasm | 5.4.2.8 | glmM [HMPREF9431_RS04630] | -
HEX7: Hexokinase (D-Fructose:ATP) | ATP + D-Fructose => ADP + D-Fructose 6-phosphate + H+ | cytoplasm | 2.7.1.1, 2.7.1.4 | - | -
MAN1PT2: Mannose-1-Phosphate Guanylyltransferase (GDP) | GDP + H+ + D-Mannose 1-phosphate => GDP-alpha-D-mannose(2-) + phosphate | cytoplasm | 2.7.7.22 | HMPREF9431_RS10090 or HMPREF9431_RS04015 | -
GMAND: GDP-D-Mannose Dehydratase | GDP-alpha-D-mannose(2-) => GDP-4-dehydro-6-deoxy-alpha-D-mannose(2-) + H2O | cytoplasm | 4.2.1.47 | gmd [HMPREF9431_RS04020] | -
GFUCS: GDP-L-Fucose Synthase | GDP-4-dehydro-6-deoxy-alpha-D-mannose(2-) + H+ + NADPH => GDP-L-fucose(2-) + NADP+ | cytoplasm | 1.1.1.271 | HMPREF9431_RS09560 | -